AGORA2 Bacteroides finegoldii DSM 17565, a genome-scale metabolic model of Bacteroides finegoldii DSM 17565: subsystems with one or two reactions

Aminobenzoate degradation
- 4-nitrophenyl phosphate(2-) + H2O => H+ + phosphate + 4-Hydroxynitrobenzene, p-Nitrophenol in the cytosol. 4-Nitrophenyl phosphate phosphohydrolase (EC 3.1.3.1, 3.1.3.2, 3.1.3.41), encoded by 483215.6.peg.2671 or 483215.6.peg.4154 or (483215.6.peg.698 and 483215.6.peg.699).

Phosphonate and phosphinate metabolism
- (2-Aminoethyl)phosphonate + Pyruvate => L-alanine + Phosphonoacetaldehyde in the cytosol. 2 aminoethylphosphonate pyruvate transaminase (EC 2.6.1.37), encoded by 483215.6.peg.2848.

Glutathione metabolism
- L-cysteinylglycine + H2O => L-cysteine + Glycine in the cytosol. Alanyl Aminopeptidase (Cys-Gly) (EC 3.4.11.1, 3.4.11.2, 3.4.11.23, 3.4.13.-, 3.4.13.18), encoded by 483215.6.peg.1365 or 483215.6.peg.1825 or 483215.6.peg.191 or 483215.6.peg.3064.

Beta-alanine metabolism
- L-aspartate + H+ => beta-alanine + CO2 in the cytosol. Aspartate 1-Decarboxylase (EC 4.1.1.11, 4.1.1.15), encoded by 483215.6.3597.peg.

Benzoate degradation
- 2-Carboxy-2,5-dihydro-5-oxofuran-2-acetate + H+ => 5-Oxo-4,5-dihydrofuran-2-acetate + CO2 in the cytosol. 4-carboxymuconolactone decarboxylase (EC 4.1.1.44), encoded by 483215.6.peg.252.

Cholesterol metabolism
- Dimethylallyl diphosphate + Isopentenyl diphosphate => Geranyl diphosphate + Diphosphate in the cytosol. Dimethylallyltranstransferase (EC 2.5.1.1), encoded by 483215.6.peg.1535 or 483215.6.peg.3491.
- Geranyl diphosphate + Isopentenyl diphosphate => Farnesyl diphosphate + Diphosphate in the cytosol. Geranyltranstransferase (EC 2.5.1.10), encoded by 483215.6.peg.1535 or 483215.6.peg.3491.

Nucleotide sugar metabolism
- dTTP + D-Glucose 1-phosphate + H+ => dTDP-glucose(2-) + Diphosphate in the cytosol. Glucose-1-Phosphate Thymidylyltransferase (EC 2.7.7.24), encoded by 483215.6.peg.1447.
- dTDP-glucose(2-) => dTDP-4-dehydro-6-deoxy-alpha-D-glucose(2-) + H2O in the cytosol. DTDPglucose 4, 6-Dehydratase (EC 4.2.1.46), encoded by 483215.6.peg.1446.

Heparan sulfate degradation
- H2O + Lactulose => D-Fructose + D-Galactose in the cytosol. B-galactosidase (Lactulose), encoded by 483215.6.1957_12.peg or 483215.6.2992_12.peg.

tRNA Charging
- ATP + L-glutamate + tRNA (Glu) => AMP + L-Glutamyl-tRNA(Glu) + Diphosphate in the cytosol. Glutamyl-tRNA synthetase (EC 6.1.1.17), encoded by 483215.6.peg.2900.

Tetrahydrobiopterin metabolism
- GTP + H2O => 7,8-dihydroneopterin 3-triphosphate(4-) + Formate + H+ in the cytosol. GTP Cyclohydrolase I (EC 3.5.4.16), encoded by 483215.6.727_1.peg.

Miscellaneous
- CO2 + H2O <=> H+ + Bicarbonate in the cytosol. Carboxylic Acid Dissociation (EC 4.2.1.1), encoded by 483215.6.peg.3380.

Squalene and cholesterol synthesis
- Isopentenyl diphosphate <=> Dimethylallyl diphosphate in the cytosol. Isopentenyl-Diphosphate D-Isomerase (EC 5.3.3.2), encoded by 483215.6.peg.688.

Glyoxylate and dicarboxylate metabolism
- H+ + (S)-lactaldehyde + NADH <=> (S)-propane-1,2-diol + NAD+ in the cytosol. lacaldehyde reductase (S-propane-1,2-diol forming) (EC 1.1.1.77), encoded by 483215.6.peg.2599.
- 2-phosphonatoglycolate(3-) + H2O => glycolate + phosphate in the cytosol. Phosphoglycolate Phosphatase (EC 3.1.3.18), encoded by 483215.6.peg.1124 or 483215.6.peg.3603 or 483215.6.peg.495.

Aminophosphonate metabolism
- H2O + Phosphonoacetaldehyde => Acetaldehyde + phosphate in the cytosol. phosphonoacetaldehyde hydrolase (EC 3.11.1.1), encoded by 483215.6.peg.2849.

Others
- NADP+ + Protein dithiol <=> H+ + NADPH + Protein disulfide in the cytosol. NADPH protein-disulfide oxidoreductase, encoded by 483215.6.peg.2496.
- H2O + Peptide-L-methionine + Oxidized thioredoxin <=> Peptide-L-methionine (R)-S-oxide + Reduced thioredoxin in the cytosol. Peptide-methionine thioredoxin-disulfide S-oxidoreductase, encoded by 483215.6.peg.3340.

Sulfur metabolism
- ATP + GTP + H2O + sulfate => 5-adenylyl sulfate(2-) + GDP + phosphate + Diphosphate in the cytosol. Sulfate adenyltransferase (EC 2.7.7.4), encoded by 483215.6.peg.2240 and 483215.6.peg.2241.
- H+ + NADPH + Oxidized thioredoxin <=> NADP+ + Reduced thioredoxin in the cytosol. Thioredoxin reductase (EC 1.8.1.9), encoded by 483215.6.peg.3636.

ROS detoxification
- 2 H+ + 2 superoxide => Hydrogen peroxide + O2 in the cytosol. Superoxide Dismutase (EC 1.15.1.1), encoded by 483215.6.peg.2695.
- Hydrogen peroxide + Reduced thioredoxin => 2 H2O + Oxidized thioredoxin in the cytosol. hydrogen peroxide reductase (thioredoxin) (EC 1.11.1.7), encoded by (483215.6.peg.1393 and 483215.6.peg.3907) or 483215.6.peg.2517.

Zeatin biosynthesis
- 2-[(2R,5Z)-2-Carboxy-4-methylthiazol-5(2H)-ylidene]ethyl phosphate <=> 4-Methyl-5-[2-(phosphonooxy)ethyl]-1,3-thiazole-2-carboxylate in the cytosol. Thiazole tautomerase (TenI), encoded by 483215.6.2688_3.peg.